1496.17315.PATRIC.KEGGprot.bhi (csbl/cdifficile_diet_interactions): Porphyrin and chlorophyll metabolism
Organism: an organism or community that the file does not name
39 reactions and 46 genes.
The model file names no subsystems; reactions are grouped by the subsystem or pathway that their identifiers have in BiGG, VMH, KEGG or MetaCyc, so a group may be only a fragment of its pathway.
The model names genes by KEGG entries, such as cdf:CD630_34310. These are probably homologs, not this organism's own genes.

1. threonine-phosphate synthase (rxn10609_c), EC 2.7.1.-, 2.7.1.177
   ATP + L-Threonine <=> L-Threonine phosphate + ADP + H+  (cytosol)
   Genes: cdf:CD630_34310

2. L-threonine-O-3-phosphate carboxy-lyase (rxn04385_c), EC 4.1.1.81
   L-Threonine phosphate + H+ => CO2 + (R)-1-Aminopropan-2-yl phosphate  (cytosol)
   Genes: cdf:CD630_34320 or cdc:CD196_2533

3. Adenosylcobinamide-Phosphate Synthase (rxn24142_c), EC 6.3.1.10
   (R)-1-Aminopropan-2-yl phosphate + Adenosylcobyric acid + ATP <=> ADP + Phosphate + H+ + Adenosyl cobinamide phosphate  (cytosol)
   Genes: thv:ADU37_CDS17790 or cdc:CD196_3209

4. rxn04413 (rxn04413_c), EC 2.7.1.156
   Adenosyl cobinamide + GTP <=> Adenosyl cobinamide phosphate + GDP + H+  (cytosol)
   Genes: cdf:CD630_34380

5. Adenosyl cobinamide phosphate guanyltransferase (rxn03537_c), EC 2.7.7.62
   GTP + Adenosyl cobinamide phosphate <=> Adenosylcobinamide-GDP + PPi  (cytosol)
   Genes: cdf:CD630_34380 or nid:NPIRD3C_0475

6. Cobs (rxn19322_c), EC 2.7.8.26
   alpha-Ribazole + Adenosylcobinamide-GDP <=> H+ + GMP + Calomide  (cytosol)
   Genes: cdf:CD630_34370

7. Atp:Cob(I)Alamin Co-Beta-Adenosyltransferase (rxn08194_c), EC 2.5.1.17
   Cbl + ATP <=> Calomide + Triphosphate  (cytosol)
   Genes: cdc:CD196_1794

8. Adenosyl cobinamide kinase (rxn03536_c), EC 2.7.1.156
   Adenosyl cobinamide + ATP <=> Adenosyl cobinamide phosphate + ADP + H+  (cytosol)
   Genes: cdf:CD630_34380

9. Ferroxidase, Iron Ii:Oxygen Oxidoreductase (rxn31826_c), EC 1.16.3.1
   4 Fe2+ + O2 + 4 H+ <=> 4 fe3 + 2 H2O  (cytosol)
   Genes: tep:TepRe1_0133 or saci:Sinac_7157 or hcv:FTV88_2344 or cdf:CD630_28650

10. CobT (rxn38087_c), EC 2.4.2.21
   Nicotinate ribonucleotide + Dimethylbenzimidazole <=> Niacin + alpha-Ribazole 5'-phosphate + H+  (cytosol)
   Genes: cdf:CD630_34390

11. alpha-ribazole 5-phosphate phosphatase (rxn03150_c), EC 3.1.3.73
   H2O + alpha-Ribazole 5'-phosphate => alpha-Ribazole + Phosphate  (cytosol)
   Genes: thep:DYI95_010310 or cdc:CD196_3212

12. RXN-10642 (rxn35415_c), EC 4.1.1.37
   UroporphyrinogenI + 4 H+ => CoproporphyrinogenI + 4 CO2  (cytosol)
   Genes: cdc:CD196_1655

13. precorrin-8X methylmutase (rxn04052_c), EC 5.4.1.2, 5.4.99.60
   Cobalt-precorrin 8 <=> H+ + Cobyrinate  (cytosol)
   Genes: cdf:CD630_34300

14. Cobyrinate:L-Glutamine Amido-Ligase (Adp-Forming) (rxn06979_c), EC 6.3.5.11
   Cobyrinate + 2 H2O + 2 ATP + 2 L-Glutamine <=> 2 ADP + 2 Phosphate + 2 L-Glutamate + 2 H+ + Cob(II)yrinate diamide  (cytosol)
   Genes: cdc:CD196_3210

15. rxn06887 (rxn06887_c), EC 6.3.5.9
   Hydrogenobyrinate + 2 H2O + 2 ATP + 2 L-Glutamine <=> 2 ADP + 2 Phosphate + 2 L-Glutamate + 2 H+ + Hydrogenobyrinate diamide  (cytosol)
   Genes: cdc:CD196_3210

16. adenosylcobyric acid synthase (glutamine-hydrolysing) (rxn03540_c), EC 6.3.5.10
   Adenosyl cobyrinate diamide + 4 H2O + 4 ATP + 4 L-Glutamine <=> Adenosylcobyric acid + 4 ADP + 4 Phosphate + 4 L-Glutamate + 4 H+  (cytosol)
   Genes: cdf:CD630_34350

17. adenosylcobyric acid:(R)-1-aminopropan-2-ol ligase (ADP-forming) (rxn05054_c), EC 6.3.1.10
   1-Aminopropan-2-ol + ATP + Adenosylcobyric acid <=> ADP + Phosphate + H+ + Adenosyl cobinamide  (cytosol)
   Genes: thv:ADU37_CDS17790 or cdc:CD196_3209

18. Hydrogenobyrinic-Acid-A,C-Diamide:Cobalt Cobalt-Ligase (Adp-Forming) (rxn10476_c), EC 6.6.1.2
   Co2+ + Hydrogenobyrinate diamide + H2O + ATP <=> Cob(II)yrinate diamide + ADP + Phosphate + 5 H+  (cytosol)
   Genes: ruk:A4V00_03225

19. Precorrin 8X 11,12-methylmutase (rxn03512_c), EC 5.4.1.2, 5.4.99.61
   Precorrin 8 + 3 H+ <=> Hydrogenobyrinate  (cytosol)
   Genes: cdf:CD630_34300

20. precorrin-6Y:NADP+ oxidoreductase (rxn03492_c), EC 1.3.1.54
   Precorrin 6B + NADP <=> Precorrin 6A + NADPH + H+  (cytosol)
   Genes: cdf:CD630_34230

21. S-Adenosyl-L-methionine:precorrin-3B C17-methyltransferase (rxn03513_c), EC 2.1.1.131
   Precorrin 3B + S-Adenosyl-L-methionine <=> Precorrin 4 + S-Adenosyl-homocysteine + 2 H+  (cytosol)
   Genes: cdc:CD196_3200 or fgo:C4N16_00305

22. S-Adenosyl-L-Methionine:Cobalt-Precorrin-5B (C1)-Methyltransferase (rxn07587_c), EC 2.1.1.195
   S-Adenosyl-L-methionine + Cobalt-precorrin 5B <=> S-Adenosyl-homocysteine + Cobalt-precorrin 6 + H+  (cytosol)
   Genes: fpr:FP2_02770 or pth:PTH_0951 or cdf:CD630_34290 or fpa:FPR_29210 or shi:Shel_21220

23. Uroporphyrinogen Methyltransferase (rxn35413_c), EC 2.1.1.107
   2 S-Adenosyl-L-methionine + UroporphyrinogenIII <=> Precorrin 2 + 2 S-Adenosyl-homocysteine + H+  (cytosol)
   Genes: cdc:CD196_3196

24. precorrin-3B C17-methyltransferase (rxn04047_c), EC 2.1.1.131
   Cobalt-precorrin 3 + S-Adenosyl-L-methionine <=> Cobalt-precorrin 4 + S-Adenosyl-homocysteine + H+  (cytosol)
   Genes: cdc:CD196_3200 or fgo:C4N16_00305

25. S-adenosyl-L-methionine:precorrin-4 C11 methyltransferase (rxn03514_c), EC 2.1.1.133
   S-Adenosyl-L-methionine + Precorrin 4 <=> Precorrin 5 + S-Adenosyl-homocysteine + H+  (cytosol)
   Genes: cdf:CD630_34260

26. Precorrin-4 C11-Methyltransferase (rxn30072_c), EC 2.1.1.133
   S-Adenosyl-L-methionine + Cobalt-precorrin 4 <=> S-Adenosyl-homocysteine + Cobalt-precorrin 5  (cytosol)
   Genes: cdf:CD630_34260

27. Cobalt-Precorrin5A Hydrolase (rxn30256_c), EC 3.7.1.12
   Cobalt-precorrin 5 + H2O <=> H+ + Acetaldehyde + Cobalt-precorrin 5B  (cytosol)
   Genes: cdc:CD196_3201

28. S-Adenosyl-L-methionine:uroporphyrin-III C-methyltransferase (rxn02774_c), EC 1.3.1.76
   NAD + Precorrin 2 <=> NADH + 2 H+ + Sirohydrochlorin  (cytosol)
   Genes: cdc:CD196_3194

29. Anaerobic Cobalt Chelatase (rxn37661_c), EC 4.99.1.3
   Sirohydrochlorin + Co2+ <=> Cobalt-precorrin 2 + 2 H+  (cytosol)
   Genes: tsg:HLK68_10090 or kal:KALB_1452

30. Sirohydrochlorin Ferrochelatase (rxn28987_c), EC 4.99.1.4
   Sirohydrochlorin + Fe2+ <=> Siroheme + 2 H+  (cytosol)
   Genes: cdc:CD196_3194

31. precorrin-6A reductase (rxn04050_c), EC 1.3.1.54
   NADPH + 2 H+ + Cobalt-precorrin 6 <=> Cobalt-precorrin 6B + NADP  (cytosol)
   Genes: cdf:CD630_34230

32. (S)-4-Amino-5-oxopentanoate 4,5-aminomutase (rxn38136_c), EC 5.4.3.8
   L-Glutamate1-semialdehyde <=> 5-Aminolevulinate  (cytosol)
   Genes: ncn:BZZ01_15460

33. 5-Aminolevulinate hydro-lyase(adding 5-aminolevulinate and (rxn28081_c), EC 4.2.1.24
   2 5-Aminolevulinate => 2 H2O + H+ + Porphobilinogen  (cytosol)
   Genes: cdf:CD630_34190

34. (4-[2-carboxyethyl]-3-[carboxymethyl]pyrrol-2-yl)methyltransferase (hydrolysing) (rxn30743_c), EC 2.5.1.61, 4.3.1.8
   4 Porphobilinogen + H2O => 4 NH3 + Hydroxymethylbilane  (cytosol)
   Genes: cdc:CD196_3197

35. Hydroxymethylbilane hydro-lyase(cyclizing) (rxn31104_c), EC 4.2.1.75
   Hydroxymethylbilane <=> UroporphyrinogenIII + H2O  (cytosol)
   Genes: cdc:CD196_3196 or ial:IALB_0540

36. Uroporphyrinogen Iii Decarboxylase (rxn27432_c), EC 4.1.1.37
   4 H+ + UroporphyrinogenIII => 4 CO2 + CoproporphyrinogenIII  (cytosol)
   Genes: cdc:CD196_1655

37. Coproporphyrinogen-Iii:S-Adenosyl-L-Methionine Oxidoreductase(Decarboxylating) (rxn32318_c), EC 1.3.98.3, 1.3.99.22
   CoproporphyrinogenIII + 2 S-Adenosyl-L-methionine <=> ProtoporphyrinogenIX + 2 5'-Deoxyadenosine + 2 CO2 + 2 L-Methionine  (cytosol)
   Genes: hhl:Halha_1844 or roc:HF520_03170 or grl:LPB144_08830 or dca:Desca_0473

38. protoporphyrinogen IX:menaquinone oxidoreductase (rxn16331_c), EC 1.3.5.3
   ProtoporphyrinogenIX + 3 mql7 <=> Protoporphyrin + 3 Menaquinol  (cytosol)
   Genes: mhaz:BHR79_08075 or cdf:CD630_16790

39. Magnesium-protoporphyrin IX chelatase (rxn38539_c), EC 6.6.1.1
   Mg + Protoporphyrin + H2O + ATP <=> Mg-protoporphyrin IX + ADP + Phosphate + 3 H+  (cytosol)
   Genes: cyb:CYB_0714

Genes: fpr:FP2_02770, pth:PTH_0951, cdf:CD630_34290, fpa:FPR_29210, shi:Shel_21220, cdf:CD630_34310, tep:TepRe1_0133, saci:Sinac_7157, hcv:FTV88_2344, cdf:CD630_28650, hhl:Halha_1844, roc:HF520_03170, grl:LPB144_08830, dca:Desca_0473, ruk:A4V00_03225, cdf:CD630_34390, tsg:HLK68_10090, kal:KALB_1452, cdf:CD630_34380, nid:NPIRD3C_0475, thv:ADU37_CDS17790, cdc:CD196_3209, cdc:CD196_3210, cdc:CD196_3196, ial:IALB_0540, cdc:CD196_3197, cdc:CD196_1655, cdf:CD630_34300, cdf:CD630_34320, cdc:CD196_2533, cdc:CD196_1794, cyb:CYB_0714, cdf:CD630_34190, cdf:CD630_34370, cdc:CD196_3201, mhaz:BHR79_08075, cdf:CD630_16790, cdf:CD630_34230, thep:DYI95_010310, cdc:CD196_3212, cdc:CD196_3200, fgo:C4N16_00305, cdf:CD630_34260, ncn:BZZ01_15460, cdf:CD630_34350, cdc:CD196_3194